Pathway: Metabolic pathways - Nocardioides jishulii (part 6 of 6)
KEGG pathway noi01100
Organism: Nocardioides jishulii (Prokaryotes > Bacteria > Actinomycetota > Nocardioides)
The steps and any description are KEGG's general ones. This genome's genes are matched to them by orthology.
Only part of this genome's gene assignments is listed here.

[Further reactions]
- Pyridoxal phosphate <=> Pyridoxamine phosphate. Pyridoxamine phosphate + H2O + Oxygen <=> Pyridoxal phosphate + Ammonia + Hydrogen peroxide (R00277, EC 1.4.3.5). Catalysed by pyridoxamine 5'-phosphate oxidase: pdxH.
- Pyridoxamine phosphate <=> Pyridoxamine. ATP + Pyridoxamine <=> ADP + Pyridoxamine phosphate (R02493, EC 2.7.1.35). Catalysed by pyridoxine kinase: pdxY.
- D-Gluconic acid <=> 6-Phospho-D-gluconate. ATP + D-Gluconic acid <=> ADP + 6-Phospho-D-gluconate (R01737, EC 2.7.1.12). Catalysed by gluconokinase: FCL41_13770.
- Tryptamine <=> Indole-3-acetaldehyde. Tryptamine + H2O + Oxygen <=> Indole-3-acetaldehyde + Ammonia + Hydrogen peroxide (R02173, EC 1.4.3.4). Catalysed by monoamine oxidase: FCL41_01155.
- Thymine <=> Thymidine. Thymidine + Orthophosphate <=> Thymine + 2-Deoxy-D-ribose 1-phosphate (R01570, EC 2.4.2.2, 2.4.2.4). Catalysed by thymidine phosphorylase: FCL41_12700; purine/pyrimidine-nucleoside phosphorylase: FCL41_01825.
- Thymidine <=> dTMP. ATP + Thymidine <=> ADP + dTMP (R01567, EC 2.7.1.21). Catalysed by thymidine kinase: FCL41_06720.
- dTTP <=> dTMP. dTTP + H2O <=> dTMP + Diphosphate (R11323, EC 3.6.1.-). Catalysed by nucleoside triphosphate pyrophosphatase: FCL41_12520.
- Thymidine <=> dTMP. dTMP + H2O <=> Thymidine + Orthophosphate (R01569, EC 3.1.3.5). Catalysed by 5'-nucleotidase: FCL41_14100.
- 3-Oxopimeloyl-CoA <=> Glutaryl-CoA. 3-Oxopimeloyl-CoA + CoA <=> Glutaryl-CoA + Acetyl-CoA (R05586, EC 2.3.1.16). Catalysed by acetyl-CoA acyltransferase: FCL41_06890.
- Biotin <=> Biotinyl-5'-AMP. ATP + Biotin <=> Diphosphate + Biotinyl-5'-AMP (R01074, EC 6.3.4.15). Catalysed by BirA family transcriptional regulator, biotin operon repressor / biotin---[acetyl-CoA-carboxylase] ligase: FCL41_12500.
- Biotinyl-5'-AMP <=> Holo-[carboxylase]. Biotinyl-5'-AMP + Apo-[carboxylase] <=> AMP + Holo-[carboxylase] (R05145, EC 6.3.4.15). Catalysed by BirA family transcriptional regulator, biotin operon repressor / biotin---[acetyl-CoA-carboxylase] ligase: FCL41_12500.
- Urea <=> HCO3-. Urea + 2 H2O <=> HCO3- + 2 Ammonia (R13420, EC 3.5.1.5). Catalysed by urease subunit alpha: ureC (FCL41_10030); urease subunit beta: FCL41_10035; urease subunit gamma: FCL41_10045.
- Tetrahydrobiopterin <=> 4a-Hydroxytetrahydrobiopterin. L-Phenylalanine + Tetrahydrobiopterin + Oxygen <=> L-Tyrosine + 4a-Hydroxytetrahydrobiopterin (R07211, EC 1.14.16.1). Catalysed by phenylalanine-4-hydroxylase: FCL41_08640.
- 4a-Hydroxytetrahydrobiopterin <=> Dihydrobiopterin. 4a-Hydroxytetrahydrobiopterin <=> Dihydrobiopterin + H2O (R04734, EC 4.2.1.96). Catalysed by 4a-hydroxytetrahydrobiopterin dehydratase: FCL41_06860.
- Tetrahydrobiopterin <=> 7,8-Dihydrobiopterin. Tetrahydrobiopterin + NADP+ <=> 7,8-Dihydrobiopterin + NADPH + H+ (R11765, EC 1.5.1.3). Catalysed by dihydrofolate reductase: FCL41_09805.
- Naringenin <=> Naringenin 7-O-beta-D-glucoside. Naringenin 7-O-beta-D-glucoside + H2O <=> Naringenin + beta-D-Glucose (R13081, EC 3.2.1.21). Catalysed by beta-glucosidase: FCL41_02835; beta-glucosidase: FCL41_00595, FCL41_03070.
- Tyramine <=> 4-Hydroxyphenylacetaldehyde. Tyramine + H2O + Oxygen <=> 4-Hydroxyphenylacetaldehyde + Ammonia + Hydrogen peroxide (R02382, EC 1.4.3.4). Catalysed by monoamine oxidase: FCL41_01155.
- (S)-4-Hydroxymandelonitrile <=> Dhurrin. Dhurrin + H2O <=> (S)-4-Hydroxymandelonitrile + beta-D-Glucose (R10035, EC 3.2.1.21). Catalysed by beta-glucosidase: FCL41_02835; beta-glucosidase: FCL41_00595, FCL41_03070.
- Sphinganine 1-phosphate <=> Ethanolamine phosphate. Sphinganine 1-phosphate <=> Ethanolamine phosphate + Hexadecanal (R02464, EC 4.1.2.27). Catalysed by sphinganine-1-phosphate aldolase: FCL41_13730.
- Sphinganine <=> Dihydroceramide. Dihydroceramide + H2O <=> Fatty acid + Sphinganine (R06518, EC 3.5.1.23). Catalysed by neutral ceramidase: FCL41_03095.
- Phytosphingosine <=> Phytoceramide. Phytoceramide + H2O <=> Fatty acid + Phytosphingosine (R06528, EC 3.5.1.23). Catalysed by neutral ceramidase: FCL41_03095.
- Reduced FMN <=> FMN. Reduced FMN + NADP+ <=> FMN + NADPH + H+ (R05706, EC 1.5.1.38). Catalysed by FMN reductase: FCL41_02970, FCL41_08280.
- Trimethylamine <=> Trimethylamine N-oxide. Trimethylamine + NADPH + H+ + Oxygen <=> Trimethylamine N-oxide + NADP+ + H2O (R05623, EC 1.14.13.148). Catalysed by trimethylamine monooxygenase: FCL41_10090.
- D-Galacturonate <=> D-Galactaro-1,5-lactone. D-Galacturonate + NAD+ <=> D-Galactaro-1,5-lactone + NADH + H+ (R10841, EC 1.1.1.203). Catalysed by uronate dehydrogenase: FCL41_12590.
- Dopamine <=> 3,4-Dihydroxyphenylacetaldehyde. Dopamine + H2O + Oxygen <=> 3,4-Dihydroxyphenylacetaldehyde + Ammonia + Hydrogen peroxide (R04300, EC 1.4.3.4). Catalysed by monoamine oxidase: FCL41_01155.
- 3-Methoxytyramine <=> 3-Methoxy-4-hydroxyphenylacetaldehyde. 3-Methoxytyramine + H2O + Oxygen <=> 3-Methoxy-4-hydroxyphenylacetaldehyde + Hydrogen peroxide + Ammonia (R04890, EC 1.4.3.4). Catalysed by monoamine oxidase: FCL41_01155.
- 5-Oxoproline <=> L-Glutamate. ATP + 5-Oxoproline + 2 H2O <=> ADP + Orthophosphate + L-Glutamate (R00251, EC 3.5.2.9). Catalysed by 5-oxoprolinase (ATP-hydrolysing) subunit A: FCL41_06600.
- Propanoate <=> Propanoyl-CoA. ATP + Propanoate + CoA <=> ADP + Orthophosphate + Propanoyl-CoA (R00920, EC 6.2.1.13). Catalysed by acetate---CoA ligase (ADP-forming): FCL41_02455.
- Propanoate <=> Propanoyl-CoA. ATP + Propanoate + CoA <=> AMP + Diphosphate + Propanoyl-CoA (R00925, EC 6.2.1.1, 6.2.1.17). Catalysed by acetyl-CoA synthetase: FCL41_02350, acs; propionyl-CoA synthetase: FCL41_05675.
- Propanoate <=> Propanoyl phosphate. ATP + Propanoate <=> ADP + Propanoyl phosphate (R01353, EC 2.7.2.1). Catalysed by acetate kinase: FCL41_07410, FCL41_09225.
- myo-Inositol 4-phosphate <=> myo-Inositol. myo-Inositol 4-phosphate + H2O <=> myo-Inositol + Orthophosphate (R01186, EC 3.1.3.25). Catalysed by myo-inositol-1(or 4)-monophosphatase: FCL41_06755, FCL41_07725.
- 4-Aminobutyraldehyde <=> 4-Aminobutanoate. 4-Aminobutyraldehyde + NADP+ + H2O <=> 4-Aminobutanoate + NADPH + H+ (R01986, EC 1.2.1.3). Catalysed by aldehyde dehydrogenase (NAD+): FCL41_12650.
- 4-Aminobutyraldehyde <=> 4-Aminobutanoate. 4-Aminobutyraldehyde + NAD+ + H2O <=> 4-Aminobutanoate + NADH + H+ (R02549, EC 1.2.1.3). Catalysed by aldehyde dehydrogenase (NAD+): FCL41_12650.
- L-Noradrenaline <=> 3,4-Dihydroxymandelaldehyde. L-Noradrenaline + H2O + Oxygen <=> 3,4-Dihydroxymandelaldehyde + Ammonia + Hydrogen peroxide (R02532, EC 1.4.3.4). Catalysed by monoamine oxidase: FCL41_01155.
- 3,4-Dihydroxymandelaldehyde <=> L-Adrenaline. L-Adrenaline + H2O + Oxygen <=> 3,4-Dihydroxymandelaldehyde + Methylamine + Hydrogen peroxide (R02919, EC 1.4.3.4). Catalysed by monoamine oxidase: FCL41_01155.
- L-Metanephrine <=> 3-Methoxy-4-hydroxyphenylglycolaldehyde. L-Metanephrine + H2O + Oxygen <=> 3-Methoxy-4-hydroxyphenylglycolaldehyde + Hydrogen peroxide + Methylamine (R04894, EC 1.4.3.4). Catalysed by monoamine oxidase: FCL41_01155.
- 3,4-Dihydroxymandelaldehyde <=> 3,4-Dihydroxyphenylethyleneglycol. 3,4-Dihydroxyphenylethyleneglycol + NAD+ <=> 3,4-Dihydroxymandelaldehyde + NADH + H+ (R04880, EC 1.1.1.1). Catalysed by alcohol dehydrogenase, propanol-preferring: FCL41_09030, FCL41_10565.
- L-Normetanephrine <=> 3-Methoxy-4-hydroxyphenylglycolaldehyde. L-Normetanephrine + H2O + Oxygen <=> 3-Methoxy-4-hydroxyphenylglycolaldehyde + Ammonia + Hydrogen peroxide (R04893, EC 1.4.3.4). Catalysed by monoamine oxidase: FCL41_01155.
- L-Glutamate 5-semialdehyde <=> L-Glutamate. L-Glutamate 5-semialdehyde + NAD+ + H2O <=> L-Glutamate + NADH + H+ (R00245, EC 1.2.1.88). Catalysed by RHH-type transcriptional regulator, proline utilization regulon repressor / proline dehydrogenase / delta 1-pyrroline-5-carboxylate dehydrogenase: FCL41_07630.
- 3'-Phosphoadenylyl sulfate <=> Adenylyl sulfate. 3'-Phosphoadenylyl sulfate + H2O <=> Adenylyl sulfate + Orthophosphate (R00508, EC 3.1.3.7). Catalysed by 3'(2'), 5'-bisphosphate nucleotidase: FCL41_03170.
- UDP-L-arabinose <=> UDP-L-arabinofuranose (R09009, EC 5.4.99.9). Catalysed by UDP-galactopyranose mutase: glf.
- sn-Glycerol 3-phosphate <=> Glycerol. sn-Glycerol 3-phosphate + H2O <=> Glycerol + Orthophosphate (R00841, EC 3.1.3.21). Catalysed by glycerol-1-phosphatase: FCL41_07250.
- sn-Glycerol 3-phosphate <=> Glycerone phosphate. sn-Glycerol 3-phosphate + NAD+ <=> Glycerone phosphate + NADH + H+ (R00842, EC 1.1.1.94). Catalysed by glycerol-3-phosphate dehydrogenase (NAD(P)+): FCL41_05400.
- sn-Glycerol 3-phosphate <=> Glycerone phosphate. sn-Glycerol 3-phosphate + NADP+ <=> Glycerone phosphate + NADPH + H+ (R00844, EC 1.1.1.94). Catalysed by glycerol-3-phosphate dehydrogenase (NAD(P)+): FCL41_05400.
- sn-Glycerol 3-phosphate <=> Glycerol. ATP + Glycerol <=> ADP + sn-Glycerol 3-phosphate (R00847, EC 2.7.1.30). Catalysed by glycerol kinase: glpK (FCL41_06135).
- sn-Glycerol 3-phosphate <=> Glycerone phosphate. sn-Glycerol 3-phosphate + FAD <=> Glycerone phosphate + FADH2 (R00848, EC 1.1.5.3). Catalysed by glycerol-3-phosphate dehydrogenase: FCL41_13080.
- 1,2-Diacyl-sn-glycerol <=> Phosphatidate. ATP + 1,2-Diacyl-sn-glycerol <=> ADP + Phosphatidate (R02240, EC 2.7.1.107). Catalysed by diacylglycerol kinase (ATP): FCL41_01550, FCL41_08500.
- Taurocholate <=> Cholic acid. Taurocholate + H2O <=> Cholic acid + Taurine (R02797, EC 3.5.1.24). Catalysed by choloylglycine hydrolase: FCL41_09945.
- Glycocholate <=> Cholic acid. Glycocholate + H2O <=> Cholic acid + Glycine (R05835, EC 3.5.1.24). Catalysed by choloylglycine hydrolase: FCL41_09945.
- CDP-diacylglycerol <=> Phosphatidylglycerophosphate. CDP-diacylglycerol + sn-Glycerol 3-phosphate <=> CMP + Phosphatidylglycerophosphate (R01801, EC 2.7.8.5). Catalysed by CDP-diacylglycerol---glycerol-3-phosphate 3-phosphatidyltransferase: FCL41_07730, pgsA (FCL41_09720).
- CDP-diacylglycerol + Phosphatidylglycerol <=> Cardiolipin. Phosphatidylglycerol + CDP-diacylglycerol <=> Cardiolipin + CMP (R02030, EC 2.7.8.41). Catalysed by cardiolipin synthase (CMP-forming): FCL41_08725.
- Cardiolipin <=> Phosphatidylglycerol. 2 Phosphatidylglycerol <=> Cardiolipin + Glycerol (R07390, EC 2.7.8.-). Catalysed by cardiolipin synthase A/B: FCL41_07920, cls (FCL41_15295).
- D-Glucose 6-phosphate <=> D-Glucose. ATP + D-Glucose <=> ADP + D-Glucose 6-phosphate (R00299, EC 2.7.1.2). Catalysed by glucokinase: FCL41_06095.
- D-Glucose 6-phosphate <=> D-Fructose 6-phosphate (R00771, EC 5.3.1.9). Catalysed by glucose-6-phosphate isomerase: FCL41_08080.
- D-Glucose 6-phosphate <=> 1D-myo-Inositol 3-phosphate (R07324, EC 5.5.1.4). Catalysed by myo-inositol-1-phosphate synthase: FCL41_16735.
- Cys-Gly <=> Glycine + L-Cysteine. Cys-Gly + H2O <=> L-Cysteine + Glycine (R00899, EC 3.4.11.1, 3.4.11.2). Catalysed by leucyl aminopeptidase: FCL41_03885, FCL41_09835; aminopeptidase N: pepN (FCL41_04690), pepN (FCL41_08670).
- R-S-Cysteinylglycine <=> S-Substituted L-cysteine. R-S-Cysteinylglycine + H2O <=> S-Substituted L-cysteine + Glycine (R04951, EC 3.4.11.1, 3.4.11.2). Catalysed by leucyl aminopeptidase: FCL41_03885, FCL41_09835; aminopeptidase N: pepN.
- Glutathione disulfide <=> Glutathione. Hydrogen peroxide + 2 Glutathione <=> Glutathione disulfide + 2 H2O (R00274, EC 1.11.1.9). Catalysed by glutathione peroxidase: FCL41_00225, FCL41_00335.
- Peptide <=> L-Proline. Peptide + H2O <=> L-Proline + Peptide (R00135, EC 3.4.11.5). Catalysed by proline iminopeptidase: FCL41_09255.
- L-Asparagine <=> L-Aspartate. L-Asparagine + H2O <=> L-Aspartate + Ammonia (R00485, EC 3.5.1.1). Catalysed by L-asparaginase: FCL41_10250.
- ITP <=> IMP. ITP + H2O <=> IMP + Diphosphate (R00720, EC 3.6.1.66). Catalysed by XTP/dITP diphosphohydrolase: FCL41_04390.
- ITP <=> IDP. ATP + IDP <=> ADP + ITP (R00722, EC 2.7.4.6). Catalysed by nucleoside-diphosphate kinase: FCL41_04815.
- Ethanol <=> Acetaldehyde. Ethanol + NAD+ <=> Acetaldehyde + NADH + H+ (R00754, EC 1.1.1.1). Catalysed by alcohol dehydrogenase, propanol-preferring: FCL41_09030, FCL41_10565.
- Dolichyl phosphate D-mannose <=> GDP-mannose + Dolichyl phosphate. GDP-mannose + Dolichyl phosphate <=> GDP + Dolichyl phosphate D-mannose (R01009, EC 2.4.1.83). Catalysed by dolichol-phosphate mannosyltransferase: FCL41_08550.
- O-Acetyl-L-homoserine <=> L-Homocysteine. O-Acetyl-L-homoserine + Hydrogen sulfide <=> L-Homocysteine + Acetate (R01287, EC 2.5.1.49). Catalysed by O-acetylhomoserine (thiol)-lyase: FCL41_02070.
- Cob(I)alamin <=> Cobamide coenzyme. ATP + Cob(I)alamin <=> Triphosphate + Cobamide coenzyme (R01492, EC 2.5.1.17). Catalysed by cob(I)alamin adenosyltransferase: FCL41_11315.
- Deoxycytidine <=> dCMP. dCMP + H2O <=> Deoxycytidine + Orthophosphate (R01664, EC 3.1.3.5). Catalysed by 5'-nucleotidase: FCL41_14100.
- Pyridoxal <=> Pyridoxamine. Pyridoxamine + H2O + Oxygen <=> Pyridoxal + Ammonia + Hydrogen peroxide (R01710, EC 1.4.3.5). Catalysed by pyridoxamine 5'-phosphate oxidase: pdxH.
- Pyridoxal <=> Pyridoxine. Pyridoxine + Oxygen <=> Pyridoxal + Hydrogen peroxide (R01711, EC 1.4.3.5). Catalysed by pyridoxamine 5'-phosphate oxidase: pdxH.
- (R)-S-Lactoylglutathione <=> (R)-Lactate. (R)-S-Lactoylglutathione + H2O <=> Glutathione + (R)-Lactate (R01736, EC 3.1.2.6). Catalysed by hydroxyacylglutathione hydrolase: FCL41_07800, FCL41_16285.
- O-Acetyl-L-homoserine <=> L-Homoserine. Acetyl-CoA + L-Homoserine <=> CoA + O-Acetyl-L-homoserine (R01776, EC 2.3.1.31). Catalysed by homoserine O-acetyltransferase/O-succinyltransferase: FCL41_02080.
- O-Acetyl-L-homoserine <=> L-Homocysteine. O-Acetyl-L-homoserine + Thiosulfate + Thioredoxin + H+ <=> L-Homocysteine + Sulfite + Thioredoxin disulfide + Acetate (R02026). Catalysed by cystathionine gamma-synthase: FCL41_03315, FCL41_05405; O-acetylhomoserine (thiol)-lyase: FCL41_02070.
- Imidazole-4-acetaldehyde <=> Imidazole-4-acetate. Imidazole-4-acetaldehyde + NAD+ + H2O <=> Imidazole-4-acetate + NADH + H+ (R04065, EC 1.2.1.3). Catalysed by aldehyde dehydrogenase (NAD+): FCL41_12650.
- N-Methylhistamine <=> Methylimidazole acetaldehyde. N-Methylhistamine + H2O + Oxygen <=> Methylimidazole acetaldehyde + Ammonia + Hydrogen peroxide (R04674, EC 1.4.3.4). Catalysed by monoamine oxidase: FCL41_01155.
- Nicotinamide-beta-riboside <=> Nicotinamide. Nicotinamide-beta-riboside + Orthophosphate <=> Nicotinamide + alpha-D-Ribose 1-phosphate (R02294, EC 2.4.2.1). Catalysed by purine-nucleoside phosphorylase: FCL41_12585; purine-nucleoside phosphorylase: deoD.
- Nicotinamide-beta-riboside <=> Nicotinamide D-ribonucleotide. Nicotinamide D-ribonucleotide + H2O <=> Nicotinamide-beta-riboside + Orthophosphate (R02323, EC 3.1.3.5). Catalysed by 5'-nucleotidase: FCL41_14100.
- Nicotinamide D-ribonucleotide <=> NAD+. NAD+ + H2O <=> AMP + Nicotinamide D-ribonucleotide (R00103, EC 3.6.1.22). Catalysed by NAD+ diphosphatase: nudC.
- Nicotinamide D-ribonucleotide <=> NAD+. ATP + Nicotinamide D-ribonucleotide <=> Diphosphate + NAD+ (R00137, EC 2.7.7.18). Catalysed by nicotinate-nucleotide adenylyltransferase: FCL41_11180.
- Nicotinamide D-ribonucleotide <=> Nicotinate D-ribonucleotide. Nicotinamide D-ribonucleotide + H2O <=> Nicotinate D-ribonucleotide + Ammonia (R02322, EC 3.5.1.42). Catalysed by nicotinamide-nucleotide amidase: FCL41_09715.
- Deoxycytidine <=> Deoxyuridine. Deoxycytidine + H2O <=> Deoxyuridine + Ammonia (R02485, EC 3.5.4.5). Catalysed by cytidine deaminase: FCL41_12705.
- Deoxyuridine <=> dUMP. ATP + Deoxyuridine <=> ADP + dUMP (R02099, EC 2.7.1.21). Catalysed by thymidine kinase: FCL41_06720.
- Deoxyuridine <=> dUMP. dUMP + H2O <=> Deoxyuridine + Orthophosphate (R02102, EC 3.1.3.5). Catalysed by 5'-nucleotidase: FCL41_14100.
- Deoxyuridine <=> Uracil. Deoxyuridine + Orthophosphate <=> Uracil + 2-Deoxy-D-ribose 1-phosphate (R02484, EC 2.4.2.4, 2.4.2.1). Catalysed by thymidine phosphorylase: FCL41_12700; purine-nucleoside phosphorylase: FCL41_12585; purine-nucleoside phosphorylase: deoD.
- N-Trimethyl-2-aminoethylphosphonate <=> CMP-N-trimethyl-2-aminoethylphosphonate. CTP + N-Trimethyl-2-aminoethylphosphonate <=> Diphosphate + CMP-N-trimethyl-2-aminoethylphosphonate (R02590, EC 2.7.7.15). Catalysed by choline-phosphate cytidylyltransferase: FCL41_11725.
- beta-D-Fructose 6-phosphate <=> alpha-D-Glucose 6-phosphate. alpha-D-Glucose 6-phosphate <=> beta-D-Fructose 6-phosphate (R02740, EC 5.3.1.9). Catalysed by glucose-6-phosphate isomerase: FCL41_08080.
- 2-Deoxy-D-ribose 5-phosphate <=> D-Glyceraldehyde 3-phosphate. 2-Deoxy-D-ribose 5-phosphate <=> D-Glyceraldehyde 3-phosphate + Acetaldehyde (R01066, EC 4.1.2.4). Catalysed by deoxyribose-phosphate aldolase: deoC (FCL41_12645).
- 3-Oxoacyl-[acyl-carrier protein] <=> (3R)-3-Hydroxyacyl-[acyl-carrier protein]. (3R)-3-Hydroxyacyl-[acyl-carrier protein] + NADP+ <=> 3-Oxoacyl-[acyl-carrier protein] + NADPH + H+ (R02767, EC 1.1.1.100). Catalysed by 3-oxoacyl-[acyl-carrier protein] reductase: fabG, FCL41_04230, FCL41_06915, FCL41_08200, FCL41_08225, FCL41_10500.
- UDP-N-acetylmuramoyl-L-alanine <=> UDP-N-acetylmuramoyl-L-alanyl-D-glutamate. ATP + UDP-N-acetylmuramoyl-L-alanine + D-Glutamate <=> ADP + Orthophosphate + UDP-N-acetylmuramoyl-L-alanyl-D-glutamate (R02783, EC 6.3.2.9). Catalysed by UDP-N-acetylmuramoylalanine--D-glutamate ligase: FCL41_06285.
- UDP-N-acetylmuramoyl-L-alanyl-gamma-D-glutamyl-L-lysine <=> UDPMurNAc(oyl-L-Ala-D-gamma-Glu-L-Lys-D-Ala-D-Ala). ATP + UDP-N-acetylmuramoyl-L-alanyl-gamma-D-glutamyl-L-lysine + D-Alanyl-D-alanine <=> ADP + Orthophosphate + UDPMurNAc(oyl-L-Ala-D-gamma-Glu-L-Lys-D-Ala-D-Ala) (R04573, EC 6.3.2.10). Catalysed by UDP-N-acetylmuramoyl-tripeptide--D-alanyl-D-alanine ligase: FCL41_06275.
- UDPMurNAc(oyl-L-Ala-D-gamma-Glu-L-Lys-D-Ala-D-Ala) <=> MurAc(oyl-L-Ala-D-gamma-Glu-L-Lys-D-Ala-D-Ala)-diphospho-undecaprenol. UDPMurNAc(oyl-L-Ala-D-gamma-Glu-L-Lys-D-Ala-D-Ala) + di-trans,poly-cis-Undecaprenyl phosphate <=> UMP + MurAc(oyl-L-Ala-D-gamma-Glu-L-Lys-D-Ala-D-Ala)-diphospho-undecaprenol (R05629, EC 2.7.8.13). Catalysed by phospho-N-acetylmuramoyl-pentapeptide-transferase: FCL41_06280.
- MurAc(oyl-L-Ala-D-gamma-Glu-L-Lys-D-Ala-D-Ala)-diphospho-undecaprenol <=> Undecaprenyl-diphospho-N-acetylmuramoyl-(N-acetylglucosamine)-L-alanyl-gamma-D-glutamyl-L-lysyl-D-alanyl-D-alanine. MurAc(oyl-L-Ala-D-gamma-Glu-L-Lys-D-Ala-D-Ala)-diphospho-undecaprenol + UDP-N-acetyl-alpha-D-glucosamine <=> Undecaprenyl-diphospho-N-acetylmuramoyl-(N-acetylglucosamine)-L-alanyl-gamma-D-glutamyl-L-lysyl-D-alanyl-D-alanine + UDP (R05662, EC 2.4.1.227). Catalysed by UDP-N-acetylglucosamine--N-acetylmuramyl-(pentapeptide) pyrophosphoryl-undecaprenol N-acetylglucosamine transferase: murG.
- XTP <=> Xanthosine 5'-phosphate. XTP + H2O <=> Xanthosine 5'-phosphate + Diphosphate (R02720, EC 3.6.1.66). Catalysed by XTP/dITP diphosphohydrolase: FCL41_04390.
- 5-Hydroxyindoleacetaldehyde <=> Serotonin. Serotonin + H2O + Oxygen <=> 5-Hydroxyindoleacetaldehyde + Ammonia + Hydrogen peroxide (R02908, EC 1.4.3.4). Catalysed by monoamine oxidase: FCL41_01155.
- Pantetheine <=> Pantetheine 4'-phosphate. ATP + Pantetheine <=> ADP + Pantetheine 4'-phosphate (R02971, EC 2.7.1.33). Catalysed by type I pantothenate kinase: FCL41_13220; type III pantothenate kinase: FCL41_15140.
- UDP-N-acetylmuramoyl-L-alanine <=> UDP-N-acetylmuramate. ATP + UDP-N-acetylmuramate + L-Alanine <=> ADP + Orthophosphate + UDP-N-acetylmuramoyl-L-alanine (R03193, EC 6.3.2.8). Catalysed by UDP-N-acetylmuramate--alanine ligase: FCL41_06300.
- O-Acetyl-L-homoserine <=> L-Cystathionine. O-Acetyl-L-homoserine + L-Cysteine <=> L-Cystathionine + Acetate (R03217, EC 2.5.1.48). Catalysed by cystathionine gamma-synthase: FCL41_03315, FCL41_05405.
- 4-Trimethylammoniobutanal <=> 4-Trimethylammoniobutanoate. 4-Trimethylammoniobutanal + NAD+ + H2O <=> 4-Trimethylammoniobutanoate + NADH + H+ (R03283, EC 1.2.1.3). Catalysed by aldehyde dehydrogenase (NAD+): FCL41_12650.
- 2-Carboxy-2,5-dihydro-5-oxofuran-2-acetate <=> 2-Oxo-2,3-dihydrofuran-5-acetate. 2-Carboxy-2,5-dihydro-5-oxofuran-2-acetate <=> 2-Oxo-2,3-dihydrofuran-5-acetate + CO2 (R03470, EC 4.1.1.44). Catalysed by 4-carboxymuconolactone decarboxylase: FCL41_11150.
- Carbamate <=> Carbamoyl phosphate. ATP + Carbamate <=> ADP + Carbamoyl phosphate (R01395, EC 6.3.5.5). Catalysed by carbamoyl-phosphate synthase large subunit: carB; carbamoyl-phosphate synthase small subunit: carA.
- D-Allose 6-phosphate <=> D-Allulose 6-phosphate (R09030, EC 5.3.1.6). Catalysed by ribose 5-phosphate isomerase B: FCL41_04725.
- L-Selenocysteine <=> L-Alanine + Hydrogen selenide. L-Selenocysteine + Reduced acceptor <=> Hydrogen selenide + L-Alanine + Acceptor (R03599, EC 4.4.1.16). Catalysed by cysteine desulfurase / selenocysteine lyase: FCL41_08145.
- Aminoacetone <=> Methylglyoxal. Aminoacetone + H2O + Oxygen <=> Methylglyoxal + Ammonia + Hydrogen peroxide (R02529, EC 1.4.3.4). Catalysed by monoamine oxidase: FCL41_01155.
- Glutaminyl-tRNA <=> L-Glutamyl-tRNA(Gln). Glutaminyl-tRNA + L-Glutamate + Orthophosphate + ADP <=> L-Glutamyl-tRNA(Gln) + L-Glutamine + ATP + H2O (R03905, EC 6.3.5.7). Catalysed by aspartyl-tRNA(Asn)/glutamyl-tRNA(Gln) amidotransferase subunit A: gatA (FCL41_05110); aspartyl-tRNA(Asn)/glutamyl-tRNA(Gln) amidotransferase subunit B: gatB (FCL41_05115); aspartyl-tRNA(Asn)/glutamyl-tRNA(Gln) amidotransferase subunit C: gatC (FCL41_05105).
- 3-Hydroxyisovaleryl-CoA <=> 3-Methylcrotonyl-CoA. 3-Hydroxyisovaleryl-CoA <=> 3-Methylcrotonyl-CoA + H2O (R04137, EC 4.2.1.17). Catalysed by enoyl-CoA hydratase: FCL41_11210, FCL41_11960.
- (2S,3S)-3-Hydroxy-2-methylbutanoyl-CoA <=> 2-Methylbut-2-enoyl-CoA. (2S,3S)-3-Hydroxy-2-methylbutanoyl-CoA <=> 2-Methylbut-2-enoyl-CoA + H2O (R04204, EC 4.2.1.17). Catalysed by enoyl-CoA hydratase: FCL41_11210, FCL41_11960.
- 2-Methylbut-2-enoyl-CoA <=> (S)-2-Methylbutanoyl-CoA. (S)-2-Methylbutanoyl-CoA + Acceptor <=> 2-Methylbut-2-enoyl-CoA + Reduced acceptor (R03172, EC 1.3.8.5, 1.3.8.7). Catalysed by acyl-CoA dehydrogenase: FCL41_00760, FCL41_02355, FCL41_08310, FCL41_10640, FCL41_13280; short-chain 2-methylacyl-CoA dehydrogenase: FCL41_12530.
- 3-(3-Hydroxyphenyl)propanoic acid <=> 3-(2,3-Dihydroxyphenyl)propanoate. 3-(3-Hydroxyphenyl)propanoic acid + Oxygen + NADH + H+ <=> 3-(2,3-Dihydroxyphenyl)propanoate + H2O + NAD+ (R06786, EC 1.14.13.127). Catalysed by 3-(3-hydroxy-phenyl)propionate hydroxylase: FCL41_04105.
- Phenylpropanoate <=> cis-3-(Carboxy-ethyl)-3,5-cyclo-hexadiene-1,2-diol. Phenylpropanoate + Oxygen + NADH + H+ <=> cis-3-(Carboxy-ethyl)-3,5-cyclo-hexadiene-1,2-diol + NAD+ (R06782, EC 1.14.12.19). Catalysed by 3-phenylpropionate/trans-cinnamate dioxygenase ferredoxin component: FCL41_08135.
- 5-Hydroxyindoleacetaldehyde <=> 5-Hydroxyindoleacetate. 5-Hydroxyindoleacetaldehyde + NAD+ + H2O <=> 5-Hydroxyindoleacetate + H+ + NADH (R04903, EC 1.2.1.3). Catalysed by aldehyde dehydrogenase (NAD+): FCL41_12650.
- 5-Hydroxykynurenamine <=> 4,6-Dihydroxyquinoline. 5-Hydroxykynurenamine + H2O + Oxygen <=> 4,6-Dihydroxyquinoline + Ammonia + Hydrogen peroxide + H2O (R04908, EC 1.4.3.4). Catalysed by monoamine oxidase: FCL41_01155.
- L-Selenocysteine <=> L-Selenocystathionine. O-Phosphorylhomoserine + L-Selenocysteine <=> L-Selenocystathionine + Orthophosphate (R04944, EC 2.5.1.48). Catalysed by cystathionine gamma-synthase: FCL41_03315, FCL41_05405.
- Selenohomocysteine <=> L-Selenomethionine. Selenohomocysteine + 5-Methyltetrahydropteroyltri-L-glutamate <=> L-Selenomethionine + Tetrahydropteroyltri-L-glutamate (R09365, EC 2.1.1.13). Catalysed by 5-methyltetrahydrofolate--homocysteine methyltransferase: metH.
- L-Selenomethionine <=> Selenomethionyl-tRNA(Met). ATP + L-Selenomethionine + tRNA(Met) <=> AMP + Diphosphate + Selenomethionyl-tRNA(Met) (R04773, EC 6.1.1.10). Catalysed by methionyl-tRNA synthetase: FCL41_04710.
- L-Selenocysteine <=> L-Selenocystathionine. O-Succinyl-L-homoserine + L-Selenocysteine <=> L-Selenocystathionine + Succinate (R04946, EC 2.5.1.48). Catalysed by cystathionine gamma-synthase: FCL41_03315, FCL41_05405.
- trans-3-Chloroacrylic acid <=> trans-3-Chloroallyl aldehyde. trans-3-Chloroallyl aldehyde + H2O <=> trans-3-Chloroacrylic acid + 2 H+ (R05237, EC 1.2.1.3). Catalysed by aldehyde dehydrogenase (NAD+): FCL41_12650.
- trans-3-Chloroallyl aldehyde <=> trans-3-Chloro-2-propene-1-ol. trans-3-Chloro-2-propene-1-ol + NAD+ <=> trans-3-Chloroallyl aldehyde + NADH + H+ (R05233, EC 1.1.1.1). Catalysed by alcohol dehydrogenase, propanol-preferring: FCL41_09030, FCL41_10565.
- cis-3-Chloroacrylic acid <=> cis-3-Chloroallyl aldehyde. cis-3-Chloroallyl aldehyde + H2O <=> cis-3-Chloroacrylic acid + 2 H+ (R05238, EC 1.2.1.3). Catalysed by aldehyde dehydrogenase (NAD+): FCL41_12650.
- cis-3-Chloroallyl aldehyde <=> cis-3-Chloro-2-propene-1-ol. cis-3-Chloro-2-propene-1-ol + NAD+ <=> cis-3-Chloroallyl aldehyde + NADH + H+ (R05234, EC 1.1.1.1). Catalysed by alcohol dehydrogenase, propanol-preferring: FCL41_09030, FCL41_10565.
- Chloroacetic acid <=> Chloroacetaldehyde. Chloroacetaldehyde + NAD+ + H2O <=> Chloroacetic acid + NADH + H+ (R05286, EC 1.2.1.3). Catalysed by aldehyde dehydrogenase (NAD+): FCL41_12650.
- Chloroacetic acid <=> Glycolate. Chloroacetic acid + H2O <=> Glycolate + Hydrochloric acid (R05287, EC 3.8.1.3). Catalysed by haloacetate dehalogenase: FCL41_04965.
- L-Allothreonine <=> Glycine. L-Allothreonine <=> Glycine + Acetaldehyde (R06171, EC 4.1.2.48). Catalysed by threonine aldolase: FCL41_06150.
- (R)-Lipoate <=> Lipoyl-AMP. ATP + (R)-Lipoate <=> Diphosphate + Lipoyl-AMP (R07770, EC 6.3.1.20). Catalysed by lipoate---protein ligase: FCL41_00190.
- Linamarin <=> Acetone cyanohydrin. Linamarin + H2O <=> Acetone cyanohydrin + beta-D-Glucose (R10040, EC 3.2.1.21). Catalysed by beta-glucosidase: FCL41_02835; beta-glucosidase: FCL41_00595, FCL41_03070.
- Propan-2-ol <=> Acetone. Propan-2-ol + NAD+ <=> Acetone + NADH + H+ (R10703, EC 1.1.1.-). Catalysed by alcohol dehydrogenase: FCL41_16550.
- (S)-2-Aminobutanoate <=> 2-Oxobutanoate. (S)-2-Aminobutanoate + 2-Oxoglutarate <=> 2-Oxobutanoate + L-Glutamate (R10991, EC 2.6.1.42). Catalysed by branched-chain amino acid aminotransferase: FCL41_05275, FCL41_09565.
- gamma-L-Glutamyl-L-2-aminobutyrate <=> Ophthalmate. ATP + gamma-L-Glutamyl-L-2-aminobutyrate + Glycine <=> ADP + Orthophosphate + Ophthalmate (R10994, EC 6.3.2.3). Catalysed by glutathione synthase: FCL41_16185.
- (R)-Lipoate <=> Enzyme N6-(lipoyl)lysine. ATP + (R)-Lipoate + [Lipoyl-carrier protein]-L-lysine <=> Protein N6-(lipoyl)lysine + AMP + Diphosphate (R11143, EC 6.3.1.20). Catalysed by lipoate---protein ligase: FCL41_00190.
- UDP-N-acetylmuramoyl-L-alanine <=> UDP-N-acetyl-alpha-D-muramoyl-L-alanyl-L-glutamate. ATP + UDP-N-acetylmuramoyl-L-alanine + L-Glutamate <=> ADP + Orthophosphate + UDP-N-acetyl-alpha-D-muramoyl-L-alanyl-L-glutamate (R12272, EC 6.3.2.53). Catalysed by UDP-N-acetylmuramoyl-L-alanine---L-glutamate ligase: murD (FCL41_11765).
- UDP-N-acetyl-alpha-D-muramoyl-L-alanyl-L-glutamate <=> UDP-N-acetylmuramoyl-L-alanyl-D-glutamate. ATP + UDP-N-acetyl-alpha-D-muramoyl-L-alanyl-L-glutamate + H2O <=> AMP + Diphosphate + UDP-N-acetylmuramoyl-L-alanyl-D-glutamate (R12271, EC 5.1.1.23). Catalysed by UDP-N-acetyl-alpha-D-muramoyl-L-alanyl-L-glutamate epimerase: FCL41_11760.
- (R)-Lipoate <=> Lipoylprotein. ATP + (R)-Lipoate + Glycine cleavage system H <=> Lipoylprotein + AMP + Diphosphate (R12433, EC 6.3.1.20). Catalysed by lipoate---protein ligase: FCL41_00190.
- Dihydrolipoate <=> Dihydrolipoyl-AMP. ATP + Dihydrolipoate <=> Dihydrolipoyl-AMP + Diphosphate (R12434). Catalysed by lipoate---protein ligase: FCL41_00190.
- Daidzin <=> Daidzein. Daidzin + H2O <=> Daidzein + beta-D-Glucose (R13051, EC 3.2.1.21). Catalysed by beta-glucosidase: FCL41_02835; beta-glucosidase: FCL41_00595, FCL41_03070.
- Acyl-[acyl-carrier protein] + Malonyl-[acyl-carrier protein] <=> 3-Oxoacyl-[acyl-carrier protein] + CO2 + Acyl-carrier protein (R02768, EC 2.3.1.179). Catalysed by 3-oxoacyl-[acyl-carrier-protein] synthase II: FCL41_10755.

[Other genes on the map]
- atpB (FCL41_11360): F-type H+-transporting ATPase subunit a [K02108]
- FCL41_11340: F0F1 ATP synthase subunit alpha [K02111; EC 7.1.2.2, 7.2.2.1]
- atpD (FCL41_11330): F0F1 ATP synthase subunit beta [K02112; EC 7.1.2.2, 7.2.2.1]
- FCL41_11325: F0F1 ATP synthase subunit epsilon [K02114]
- ctaD (FCL41_05915): cytochrome c oxidase subunit I [K02274; EC 7.1.1.9]
- coxB (FCL41_05910): cytochrome c oxidase subunit II [K02275; EC 7.1.1.9]
- FCL41_05950: heme-copper oxidase subunit III [K02276; EC 7.1.1.9]
- FCL41_06265: penicillin-binding protein 2 [K03587; EC 3.4.16.4]
- FCL41_01795: NAD(P)/FAD-dependent oxidoreductase [K03885; EC 1.6.5.9]
- FCL41_05945: cytochrome c [K03889; EC 7.1.1.8]
- FCL41_05940: Rieske (2Fe-2S) protein [K03890; EC 7.1.1.8]
- FCL41_05935: ubiquinol-cytochrome c reductase cytochrome b subunit [K03891; EC 7.1.1.8]
- mrdA (FCL41_04840): penicillin-binding protein 2 [K05515; EC 3.4.16.4]
- dacB (FCL41_15235): D-alanyl-D-alanine carboxypeptidase/D-alanyl-D-alanine-endopeptidase [K07259; EC 3.4.16.4, 3.4.21.-]
- FCL41_09600: DoxX family protein [K16937; EC 1.8.5.2]
- FCL41_05920: cytochrome c oxidase subunit 4 [K27109; EC 7.1.1.9]

[Modules complete in this genome]
- Valine/isoleucine biosynthesis, pyruvate => valine / 2-oxobutanoate => isoleucine (M00019)
- Serine biosynthesis, glycerate-3P => serine (M00020)
- C10-C20 isoprenoid biosynthesis, bacteria (M00364)
- C10-C20 isoprenoid biosynthesis, archaea (M00365)
- Histidine biosynthesis, PRPP => histidine (M00026)
- Ornithine biosynthesis, glutamate => ornithine (M00028)
- Methionine degradation (M00035)
- De novo purine biosynthesis, PRPP + glutamine => IMP (M00048)
- Adenine ribonucleotide biosynthesis, IMP => ADP,ATP (M00049)
- Guanine ribonucleotide biosynthesis, IMP => GDP,GTP (M00050)
- Pyrimidine ribonucleotide biosynthesis, UMP => UDP/UTP,CDP/CTP (M00052)
- beta-Oxidation, acyl-CoA synthesis (M00086)
- NADH:quinone oxidoreductase, prokaryotes (M00144)
- Citrate cycle, first carbon oxidation, oxaloacetate => 2-oxoglutarate (M00010)
- Citrate cycle, second carbon oxidation, 2-oxoglutarate => oxaloacetate (M00011)
- Glycolysis, core module involving three-carbon compounds (M00002)
- Gluconeogenesis, oxaloacetate => fructose-6P (M00003)
- Pentose phosphate pathway (Pentose phosphate cycle) (M00004)
- PRPP biosynthesis, ribose-5P => PRPP (M00005)
- Pentose phosphate pathway, oxidative phase, glucose-6P => ribulose-5P (M00006)
- NAD biosynthesis, aspartate => quinolinate => NAD (M00115)
- Pentose phosphate pathway, non-oxidative phase, fructose-6P => ribose-5P (M00007)
- Citrate cycle (TCA cycle, Krebs cycle) (M00009)
- Proline biosynthesis, glutamate => proline (M00015)
- Lysine biosynthesis, succinyl-DAP pathway, aspartate => lysine (M00016)
- Threonine biosynthesis, aspartate => homoserine => threonine (M00018)
- Coenzyme A biosynthesis, pantothenate => CoA (M00120)
- C5 isoprenoid biosynthesis, non-mevalonate pathway (M00096)
- Propanoyl-CoA metabolism, propanoyl-CoA => succinyl-CoA (M00741)
- Cytochrome bc1 complex respiratory unit (M00151)
- Cytochrome c oxidase, prokaryotes (M00155)
- Glycine cleavage system (M00621)
- Dissimilatory nitrate reduction, nitrate => ammonia (M00530)
- Isoleucine biosynthesis, threonine => 2-oxobutanoate => isoleucine (M00570)
- F-type ATPase, prokaryotes and chloroplasts (M00157)
- Leucine biosynthesis, 2-oxoisovalerate => 2-oxoisocaproate (M00432)
- Fatty acid biosynthesis, initiation (M00082)
- Pyruvate oxidation, pyruvate => acetyl-CoA (M00307)
- Arginine biosynthesis, ornithine => arginine (M00844)
- Siroheme biosynthesis, glutamyl-tRNA => siroheme (M00846)
- dTDP-L-Rha biosynthesis, Glc-1P => dTDP-L-Rha (M00793)
- Lipoic acid biosynthesis, plants and bacteria, octanoyl-ACP => dihydrolipoyl-E2/H (M00881)
- UDP-L-FucNAc biosynthesis, UDP-GlcNAc => UDP-L-FucNAc (M00923)
- Proline degradation, proline => glutamate (M00970)
- Heme biosynthesis, bacteria, glutamyl-tRNA => coproporphyrin III => heme (M00926)
- UDP-GlcNAc biosynthesis, prokaryotes, Fru-6P => UDP-GlcNAc (M00909)
- Pyridoxal phosphate biosynthesis, R5P + glyceraldehyde-3P + glutamine => pyridoxal-P (M00916)
- UDP-MurNAc biosynthesis, Fru-6P => UDP-MurNAc (M00995)
- UDP-Galf biosynthesis, UDP-Glc => UDP-Galf (M01004)
- GDP-Man biosynthesis, Fru-6P => GDP-Man (M01000)
